Transport, extracellular in Dorea formicigenerans 4 6 53AFAA (part 2 of 2)
Subsystem of AGORA2 Dorea formicigenerans 4 6 53AFAA, a genome-scale metabolic model of Dorea formicigenerans 4 6 53AFAA, version 2.01. It holds 143 reactions and 136 genes.

62. hydrogen transport
   Hydrogen [cytosol] ⇌ Hydrogen [extracellular space]

63. Heme transport via ABC system, EC 3.6.3.41
   ATP [cytosol] + Water [cytosol] + Protoheme [extracellular space] → ADP [cytosol] + proton [cytosol] + Protoheme [cytosol] + hydrogenphosphate [cytosol]

64. hexanesulfonate transport via ABC system
   ATP [cytosol] + Water [cytosol] + hexanesulfonate [extracellular space] → ADP [cytosol] + proton [cytosol] + hexanesulfonate [cytosol] + hydrogenphosphate [cytosol]
   Genes: HMPREF9457_RS07555 and HMPREF9457_RS03090 and HMPREF9457_RS07540

65. Mercury (Hg+2) ABC transporter
   ATP [cytosol] + Water [cytosol] + Hg2+ [cytosol] → ADP [cytosol] + proton [cytosol] + Hg2+ [extracellular space] + hydrogenphosphate [cytosol]
   Genes: HMPREF9457_RS02530 or HMPREF9457_RS13795 or HMPREF9457_RS02540 or HMPREF9457_RS01490 or HMPREF9457_RS06450 or HMPREF9457_RS16925 or HMPREF9457_RS16940 or HMPREF9457_RS06460

66. L-histidine transport via ABC system, EC 3.6.3.21
   ATP [cytosol] + Water [cytosol] + L-histidine [extracellular space] → ADP [cytosol] + proton [cytosol] + L-histidine [cytosol] + hydrogenphosphate [cytosol]
   Genes: HMPREF9457_RS16500

67. Hypoxanthine Transport
   Hypoxanthine [extracellular space] ⇌ Hypoxanthine [cytosol]
   Genes: HMPREF9457_RS07865

68. L-isoleucine transport via ABC system
   ATP [cytosol] + Water [cytosol] + L-isoleucine [extracellular space] → ADP [cytosol] + proton [cytosol] + L-isoleucine [cytosol] + hydrogenphosphate [cytosol]
   Genes: HMPREF9457_RS14575 or HMPREF9457_RS14555 or HMPREF9457_RS14565 or HMPREF9457_RS14570 or HMPREF9457_RS14560

69. L-isoleucine reversible transport via proton symport
   proton [extracellular space] + L-isoleucine [extracellular space] ⇌ proton [cytosol] + L-isoleucine [cytosol]
   Genes: HMPREF9457_RS17395 or (HMPREF9457_RS12940 or HMPREF9457_RS12945)

70. isethionate transport via ABC system
   ATP [cytosol] + Water [cytosol] + Isethionic acid [extracellular space] → ADP [cytosol] + proton [cytosol] + Isethionic acid [cytosol] + hydrogenphosphate [cytosol]
   Genes: HMPREF9457_RS07555 and HMPREF9457_RS07540 and HMPREF9457_RS03090

71. Lactulose transport via proton symport
   proton [extracellular space] + Lactulose [extracellular space] ⇌ proton [cytosol] + Lactulose [cytosol]

72. lactose transport via ABC system (import)
   ATP [cytosol] + Water [cytosol] + Lactose [extracellular space] → ADP [cytosol] + proton [cytosol] + Lactose [cytosol] + hydrogenphosphate [cytosol]

73. L-cysteate transport via ABC system
   L-cysteate(1-) [extracellular space] + ATP [cytosol] + Water [cytosol] → L-cysteate(1-) [cytosol] + ADP [cytosol] + proton [cytosol] + hydrogenphosphate [cytosol]
   Genes: HMPREF9457_RS03090 and HMPREF9457_RS07540 and HMPREF9457_RS07555

74. L-leucine transport via ABC system
   ATP [cytosol] + Water [cytosol] + L-leucine [extracellular space] → ADP [cytosol] + proton [cytosol] + L-leucine [cytosol] + hydrogenphosphate [cytosol]
   Genes: HMPREF9457_RS14575 or HMPREF9457_RS14555 or HMPREF9457_RS14565 or HMPREF9457_RS14570 or HMPREF9457_RS14560

75. L-leucine reversible transport via proton symport
   proton [extracellular space] + L-leucine [extracellular space] ⇌ proton [cytosol] + L-leucine [cytosol]
   Genes: HMPREF9457_RS17395 or (HMPREF9457_RS12940 or HMPREF9457_RS12945)

76. L-lysine transport via ABC system, EC 3.6.3.21
   ATP [cytosol] + Water [cytosol] + L-lysine [extracellular space] → ADP [cytosol] + proton [cytosol] + L-lysine [cytosol] + hydrogenphosphate [cytosol]
   Genes: HMPREF9457_RS03915

77. L-Lactate Reversible Transport via Proton Symport
   proton [extracellular space] + L-lactate [extracellular space] ⇌ proton [cytosol] + L-lactate [cytosol]
   Genes: HMPREF9457_RS07050 or HMPREF9457_RS17850

78. maltohexaose transport via ABC system
   ATP [cytosol] + Water [cytosol] + Maltohexaose [extracellular space] → ADP [cytosol] + proton [cytosol] + Maltohexaose [cytosol] + hydrogenphosphate [cytosol]
   Genes: (HMPREF9457_RS13150 or HMPREF9457_RS03455) or HMPREF9457_RS13145 or HMPREF9457_RS16210

79. Maltotriose transport via ABC system, EC 3.6.3
   ATP [cytosol] + Water [cytosol] + maltotriose [extracellular space] → ADP [cytosol] + proton [cytosol] + maltotriose [cytosol] + hydrogenphosphate [cytosol]
   Genes: (HMPREF9457_RS03455 or HMPREF9457_RS13150) and unknown gene and HMPREF9457_RS13145 and HMPREF9457_RS16210

80. maltose transport via ABC system, EC 3.6.3.19
   ATP [cytosol] + Water [cytosol] + Maltose [extracellular space] → ADP [cytosol] + proton [cytosol] + Maltose [cytosol] + hydrogenphosphate [cytosol]
   Genes: (HMPREF9457_RS00830 and HMPREF9457_RS00825 and unknown gene) or HMPREF9457_RS02630 or (HMPREF9457_RS16210 and HMPREF9457_RS13145 and (HMPREF9457_RS03455 or HMPREF9457_RS13150))

81. maltose transport via PEP:Pyr PTS
   Maltose [extracellular space] + Phosphoenolpyruvate [cytosol] → Maltose 6-phosphate [cytosol] + Pyruvate [cytosol]
   Genes: unknown genes and (HMPREF9457_RS17960 or HMPREF9457_RS17940) and unknown gene

82. D-mannose transport via PEP:Pyr PTS
   D-Mannose [extracellular space] + Phosphoenolpyruvate [cytosol] → D-Mannose 6-phosphate [cytosol] + Pyruvate [cytosol]
   Genes: unknown gene and (HMPREF9457_RS17940 or HMPREF9457_RS17960) and unknown genes

83. L-methionyl-L-alanine transport via ABC system
   ATP [cytosol] + Water [cytosol] + L-methionyl-L-alanine [extracellular space] → ADP [cytosol] + proton [cytosol] + L-methionyl-L-alanine [cytosol] + hydrogenphosphate [cytosol]
   Genes: (HMPREF9457_RS16255 or HMPREF9457_RS03710 or HMPREF9457_RS13595 or HMPREF9457_RS13625 or HMPREF9457_RS07825) or (HMPREF9457_RS07835 or HMPREF9457_RS16265) or (HMPREF9457_RS13600 or HMPREF9457_RS16260 or HMPREF9457_RS07830 or HMPREF9457_RS13630) or (HMPREF9457_RS13615 or HMPREF9457_RS13645 or HMPREF9457_RS07845 or HMPREF9457_RS16275)

84. D-methionine transport via ABC system
   ATP [cytosol] + Water [cytosol] + D-Methionine [extracellular space] → ADP [cytosol] + proton [cytosol] + D-Methionine [cytosol] + hydrogenphosphate [cytosol]
   Genes: (HMPREF9457_RS07265 or HMPREF9457_RS03485) and (HMPREF9457_RS03480 or HMPREF9457_RS07270) and unknown gene

85. L-methionine S-oxide transport via ABC system
   ATP [cytosol] + Water [cytosol] + L-Methionine Sulfoxide [extracellular space] → ADP [cytosol] + proton [cytosol] + L-Methionine Sulfoxide [cytosol] + hydrogenphosphate [cytosol]
   Genes: (HMPREF9457_RS07270 or HMPREF9457_RS03480) and unknown gene and (HMPREF9457_RS07265 or HMPREF9457_RS03485)

86. L-methionine R-oxide transport via ABC system
   ATP [cytosol] + Water [cytosol] + L-methionine-R-sulfoxide [extracellular space] → ADP [cytosol] + proton [cytosol] + L-methionine-R-sulfoxide [cytosol] + hydrogenphosphate [cytosol]
   Genes: (HMPREF9457_RS07270 or HMPREF9457_RS03480) and unknown gene and (HMPREF9457_RS03485 or HMPREF9457_RS07265)

87. L-methionine transport via ABC system
   ATP [cytosol] + Water [cytosol] + L-methionine [extracellular space] → ADP [cytosol] + proton [cytosol] + L-methionine [cytosol] + hydrogenphosphate [cytosol]
   Genes: (HMPREF9457_RS03485 or HMPREF9457_RS07265) and (HMPREF9457_RS07270 or HMPREF9457_RS03480) and unknown gene

88. Menaquinone secretion (menaquinone 7)
   Menaquinone 7 [extracellular space] → Menaquinone 7 [cytosol]

89. mannitol transport via PEP:Pyr PTS
   D-Mannitol [extracellular space] + Phosphoenolpyruvate [cytosol] → D-Mannitol 1-phosphate [cytosol] + Pyruvate [cytosol]
   Genes: unknown genes and (HMPREF9457_RS17940 or HMPREF9457_RS17960) and unknown genes

90. manganese transport in via proton symport
   proton [extracellular space] + Mn2+ [extracellular space] → proton [cytosol] + Mn2+ [cytosol]

91. MOPS transport via ABC system
   ATP [cytosol] + Water [cytosol] + 3-(n-Morpholino)Propanesulfonic Acid [extracellular space] → ADP [cytosol] + proton [cytosol] + 3-(n-Morpholino)Propanesulfonic Acid [cytosol] + hydrogenphosphate [cytosol]
   Genes: HMPREF9457_RS07555 and HMPREF9457_RS03090 and HMPREF9457_RS07540

92. methanesulfonate transport via ABC system (periplasm)
   ATP [cytosol] + Water [cytosol] + methanesulfonate [extracellular space] → ADP [cytosol] + proton [cytosol] + methanesulfonate [cytosol] + hydrogenphosphate [cytosol]
   Genes: HMPREF9457_RS07555 and HMPREF9457_RS07540 and HMPREF9457_RS03090

93. Nicotinic acid transport by proton symport reversible
   proton [cytosol] + Nicotinate [cytosol] ⇌ proton [extracellular space] + Nicotinate [extracellular space]

94. Sodium Proton Antiporter (H:Na Is 1:1)
   proton [extracellular space] + Sodium [cytosol] ⇌ proton [cytosol] + Sodium [extracellular space]
   Genes: HMPREF9457_RS03115 or (unknown gene and HMPREF9457_RS03115)

95. Transport of Ammonium ion, EC 3.2.1.18
   Ammonium [extracellular space] ⇌ Ammonium [cytosol]

96. NMN permease
   NMN [extracellular space] → NMN [cytosol]
   Genes: HMPREF9457_RS10860

97. nitrate transport via ABC system
   ATP [cytosol] + Water [cytosol] + Nitrate [extracellular space] → ADP [cytosol] + proton [cytosol] + Nitrate [cytosol] + hydrogenphosphate [cytosol]
   Genes: HMPREF9457_RS03095

98. O2 transport in via diffusion
   O2 [extracellular space] → O2 [cytosol]

99. Octadecanoate transport via proton symport
   proton [extracellular space] + octadecanoate (n-C18:0) [extracellular space] → proton [cytosol] + octadecanoate (n-C18:0) [cytosol]

100. Lead (Pb+2) ABC transporter
   ATP [cytosol] + Water [cytosol] + Lead [cytosol] → ADP [cytosol] + proton [cytosol] + Lead [extracellular space] + hydrogenphosphate [cytosol]
   Genes: HMPREF9457_RS13795 or HMPREF9457_RS02540 or HMPREF9457_RS02530 or HMPREF9457_RS06450 or HMPREF9457_RS06460 or HMPREF9457_RS16940 or HMPREF9457_RS16925 or HMPREF9457_RS01490

101. phosphate transport via ABC system, EC 3.6.3.27
   ATP [cytosol] + Water [cytosol] + hydrogenphosphate [extracellular space] → ADP [cytosol] + proton [cytosol] + 2 hydrogenphosphate [cytosol]
   Genes: (HMPREF9457_RS08980 or HMPREF9457_RS08490 or HMPREF9457_RS08000) and (HMPREF9457_RS07985 or HMPREF9457_RS08505) and (HMPREF9457_RS08500 or HMPREF9457_RS07990) and (HMPREF9457_RS07995 or HMPREF9457_RS08495)

102. PIt7ir
   3 Sodium [extracellular space] + hydrogenphosphate [extracellular space] → 3 Sodium [cytosol] + hydrogenphosphate [cytosol]
   Genes: HMPREF9457_RS09340 or HMPREF9457_RS08985

103. Pantothenate sodium symporter
   Sodium [extracellular space] + (R)-Pantothenate [extracellular space] → Sodium [cytosol] + (R)-Pantothenate [cytosol]

104. proline transporter
   Sodium [extracellular space] + L-proline [extracellular space] ⇌ Sodium [cytosol] + L-proline [cytosol]
   Genes: HMPREF9457_RS00235 or HMPREF9457_RS14025

105. Putrescine-ABC transport, EC 3.6.3.31
   ATP [cytosol] + Water [cytosol] + Putrescine [extracellular space] → ADP [cytosol] + proton [cytosol] + hydrogenphosphate [cytosol] + Putrescine [cytosol]
   Genes: HMPREF9457_RS02025 and HMPREF9457_RS02030 and (HMPREF9457_RS02020 or HMPREF9457_RS03675) and unknown genes

106. Ubiquinone-8 uptake via ABC transporter
   ATP [cytosol] + Water [cytosol] + Ubiquinone-8 [extracellular space] → ADP [cytosol] + proton [cytosol] + hydrogenphosphate [cytosol] + Ubiquinone-8 [cytosol]

107. riboflavin transport in via proton symport reversible
   proton [extracellular space] + Riboflavin [extracellular space] ⇌ proton [cytosol] + Riboflavin [cytosol]
   Genes: HMPREF9457_RS14550 or HMPREF9457_RS03190

108. salicin transport via PEP:Pyr PTS
   Phosphoenolpyruvate [cytosol] + Salicin [extracellular space] → Pyruvate [cytosol] + Salicin 6-phosphate [cytosol]
   Genes: unknown gene and (HMPREF9457_RS17940 or HMPREF9457_RS17960) and unknown genes

109. D sorbitol transport via PEPPyr PTS
   Phosphoenolpyruvate [cytosol] + D-glucitol [extracellular space] → Pyruvate [cytosol] + D-Sorbitol 6-phosphate [cytosol]
   Genes: unknown genes and (HMPREF9457_RS17960 or HMPREF9457_RS17940) and unknown genes

110. L-serine reversible transport via proton symport
   proton [extracellular space] + L-serine [extracellular space] ⇌ proton [cytosol] + L-serine [cytosol]

111. sulfate transport in via proton symport
   proton [extracellular space] + sulfate [extracellular space] ⇌ proton [cytosol] + sulfate [cytosol]
   Genes: HMPREF9457_RS11060

112. spermidine transport via ABC system, EC 3.6.3.31
   ATP [cytosol] + Water [cytosol] + Spermidine [extracellular space] → ADP [cytosol] + proton [cytosol] + hydrogenphosphate [cytosol] + Spermidine [cytosol]
   Genes: unknown genes and HMPREF9457_RS02025 and HMPREF9457_RS02030 and (HMPREF9457_RS03675 or HMPREF9457_RS02020) and unknown gene

113. succinate transport via proton symport
   proton [extracellular space] + Succinate [extracellular space] ⇌ proton [cytosol] + Succinate [cytosol]

114. sucrose transport via PEP:Pyr PTS, EC 2.7.1.69
   Phosphoenolpyruvate [cytosol] + Sucrose [extracellular space] → Pyruvate [cytosol] + Sucrose 6-phosphate [cytosol]
   Genes: unknown genes and (HMPREF9457_RS17960 or HMPREF9457_RS17940) and unknown gene

115. sulfoacetate transport via ABC system
   ATP [cytosol] + Water [cytosol] + sulfoacetate [extracellular space] → ADP [cytosol] + proton [cytosol] + hydrogenphosphate [cytosol] + sulfoacetate [cytosol]
   Genes: HMPREF9457_RS07555 and HMPREF9457_RS03090 and HMPREF9457_RS07540

116. taurine transport via ABC system, EC 3.6.3.36
   ATP [cytosol] + Water [cytosol] + Taurine [extracellular space] → ADP [cytosol] + proton [cytosol] + hydrogenphosphate [cytosol] + Taurine [cytosol]
   Genes: (HMPREF9457_RS03090 and HMPREF9457_RS07540 and HMPREF9457_RS07555) or HMPREF9457_RS03095

117. Thiamine Transport in via Proton Antiport
   proton [cytosol] + Thiamin [extracellular space] ⇌ proton [extracellular space] + Thiamin [cytosol]
   Genes: HMPREF9457_RS07020 or HMPREF9457_RS18240

118. trehalose transport via PEP:Pyr PTS, EC 2.7.1.69
   Phosphoenolpyruvate [cytosol] + Trehalose [extracellular space] → Pyruvate [cytosol] + alpha,alpha-Trehalose 6-phosphate [cytosol]
   Genes: (HMPREF9457_RS17940 or HMPREF9457_RS17960) and unknown genes

119. L-tryptophan reversible transport via proton symport
   proton [extracellular space] + L-tryptophan [extracellular space] ⇌ proton [cytosol] + L-tryptophan [cytosol]

120. uracil transport in via proton symport
   proton [extracellular space] + uracil [extracellular space] → proton [cytosol] + uracil [cytosol]
   Genes: (HMPREF9457_RS07020 or HMPREF9457_RS18240) or (WP_005340105.1 or WP_005336135.1)

121. L-valine transport via ABC system
   ATP [cytosol] + Water [cytosol] + L-valine [extracellular space] → ADP [cytosol] + proton [cytosol] + hydrogenphosphate [cytosol] + L-valine [cytosol]
   Genes: HMPREF9457_RS14575 or HMPREF9457_RS14555 or HMPREF9457_RS14565 or HMPREF9457_RS14570 or HMPREF9457_RS14560

122. L-valine reversible transport via proton symport
   proton [extracellular space] + L-valine [extracellular space] ⇌ proton [cytosol] + L-valine [cytosol]
   Genes: HMPREF9457_RS17395 or (HMPREF9457_RS12945 or HMPREF9457_RS12940)

123. xanthine transport in via proton symport
   proton [extracellular space] + Xanthine [extracellular space] → proton [cytosol] + Xanthine [cytosol]
   Genes: HMPREF9457_RS11175 or HMPREF9457_RS00030

124. D-Xylose Reversible Transport
   aldehydo-D-xylose [extracellular space] ⇌ aldehydo-D-xylose [cytosol]
   Genes: HMPREF9457_RS15645 or HMPREF9457_RS15800

125. zinc transport via ABC system, EC 3.6.3.5
   ATP [cytosol] + Water [cytosol] + Zinc [extracellular space] → ADP [cytosol] + proton [cytosol] + hydrogenphosphate [cytosol] + Zinc [cytosol]
   Genes: HMPREF9457_RS01235 and HMPREF9457_RS01230 and HMPREF9457_RS01225

126. Major Facilitator (Mfs) Tcdb:2.A.18.6.3
   L-glutamate [extracellular space] + Sodium [extracellular space] → L-glutamate [cytosol] + Sodium [cytosol]
   Genes: HMPREF9457_RS02245 or HMPREF9457_RS07290

127. Major Facilitator(MFS) TCDB:2.A.1.14.6
   Chloride [extracellular space] ⇌ Chloride [cytosol]
   Genes: HMPREF9457_RS13475 or HMPREF9457_RS02650

128. 7-Aminoclonazepam transport, reversible, hypothetical reaction
   7-Aminoclonazepam [extracellular space] ⇌ 7-Aminoclonazepam [cytosol]

129. 7-Amino Nitrozepam transport, reversible, hypothetical reaction
   7-Amino Nitrozepam [extracellular space] ⇌ 7-Amino Nitrozepam [cytosol]

130. Chloramphenicol transport, reversible, hypothetical reaction
   Chloramphenicol [extracellular space] ⇌ Chloramphenicol [cytosol]

131. Clonazepam transport, reversible, hypothetical reaction
   Clonazepam [extracellular space] ⇌ Clonazepam [cytosol]

132. Nitrosochloramphenicol transport, reversible, hypothetical reaction
   Nitrosochloramphenicol [extracellular space] ⇌ Nitrosochloramphenicol [cytosol]

133. Nitrazepam transport, reversible, hypothetical reaction
   Nitrazepam, Benzalin, Neozepam [extracellular space] ⇌ Nitrazepam, Benzalin, Neozepam [cytosol]

134. Copper transport via ABC system, EC 3.6.3.4
   ATP [cytosol] + Cu2+ [extracellular space] + Water [cytosol] → ADP [cytosol] + Cu2+ [cytosol] + proton [cytosol] + hydrogenphosphate [cytosol]
   Genes: HMPREF9457_RS13795 or HMPREF9457_RS02540 or HMPREF9457_RS02530 or WP_005338950.1 or HMPREF9457_RS06450 or HMPREF9457_RS06460 or HMPREF9457_RS16925 or HMPREF9457_RS16940 or HMPREF9457_RS01490

135. Copper export via ATPase, EC 3.6.3, 3.6.3.4
   ATP [cytosol] + Cu2+ [cytosol] + Water [cytosol] → ADP [cytosol] + Cu2+ [extracellular space] + proton [cytosol] + hydrogenphosphate [cytosol]
   Genes: HMPREF9457_RS02540 or HMPREF9457_RS13795 or WP_005338950.1 or HMPREF9457_RS02530 or HMPREF9457_RS06460 or HMPREF9457_RS16940 or HMPREF9457_RS16925 or HMPREF9457_RS06450 or HMPREF9457_RS01490

136. potassium transport via uniport reversible (facilitated diffusion)
   potassium [extracellular space] ⇌ potassium [cytosol]

137. potassium proton antiporter irreversible
   proton [extracellular space] + potassium [cytosol] → proton [cytosol] + potassium [extracellular space]
   Genes: (HMPREF9457_RS09485 or HMPREF9457_RS07495) or (HMPREF9457_RS07490 or HMPREF9457_RS09490)

138. magnesium transport via ABC system, EC 3.6.3.2
   ATP [cytosol] + Water [cytosol] + magnesium [extracellular space] → ADP [cytosol] + proton [cytosol] + magnesium [cytosol] + hydrogenphosphate [cytosol]

139. magnesium transport in/out via permease (no H+)
   magnesium [cytosol] ⇌ magnesium [extracellular space]
   Genes: (WP_005336520.1 or mgtE) or HMPREF9457_RS04455

140. ornithine transport via ABC system, EC 3.6.3.21
   ATP [cytosol] + Water [cytosol] + Ornithine [extracellular space] → ADP [cytosol] + proton [cytosol] + Ornithine [cytosol] + hydrogenphosphate [cytosol]
   Genes: HMPREF9457_RS03915

141. Y+Lat2 Utilized Transport
   L-arginine [extracellular space] + Ornithine [cytosol] ⇌ L-arginine [cytosol] + Ornithine [extracellular space]
   Genes: HMPREF9457_RS03585 or HMPREF9457_RS18680

142. D-ribose transport out via ABC system
   ATP [cytosol] + Water [cytosol] + D-ribose [cytosol] → ADP [cytosol] + proton [cytosol] + hydrogenphosphate [cytosol] + D-ribose [extracellular space]
   Genes: (HMPREF9457_RS05310 or HMPREF9457_RS05990 or HMPREF9457_RS05450) and (HMPREF9457_RS06795 or HMPREF9457_RS05445) and (HMPREF9457_RS05455 or HMPREF9457_RS08630 or HMPREF9457_RS05995 or HMPREF9457_RS05315) and unknown gene

143. D-ribose transport via ABC system, EC 3.6.3.17
   ATP [cytosol] + Water [cytosol] + D-ribose [extracellular space] → ADP [cytosol] + proton [cytosol] + hydrogenphosphate [cytosol] + D-ribose [cytosol]
   Genes: unknown gene and (HMPREF9457_RS05995 or HMPREF9457_RS08630 or HMPREF9457_RS05455 or HMPREF9457_RS05315) and (HMPREF9457_RS05445 or HMPREF9457_RS06795) and (HMPREF9457_RS05450 or HMPREF9457_RS05990 or HMPREF9457_RS05310)